Thiamine metabolism in Streptococcus suis (strain 98HAH33)
Subsystem of Path2Models BMID000000141377, a genome-scale metabolic model of Streptococcus suis (strain 98HAH33). It holds 11 reactions and 13 genes.
The model assigns no subsystems; reactions are grouped by the KEGG pathway of their KEGG reaction, so a group may be only a fragment of its pathway. Arrows are two-way because the pipeline did not curate directions.

reaction | equation | compartment | EC | gene rule | PMID
ATP:thiamine-diphosphate phosphotransferase | Thiamin triphosphate + ADP <-> ATP + Thiamine diphosphate | intracellular | 2.7.4.15, 2.7.6.2 | SSU98_1997 | -
ATP:thiamine diphosphotransferase | H(+) + AMP + Thiamine diphosphate <-> ATP + Thiamine | intracellular | 2.7.6.2 | SSU98_1997 | -
Thiamin-triphosphate phosphohydrolase | Thiamin triphosphate + H2O <-> H(+) + Thiamine diphosphate + phosphate | intracellular | 3.6.1.28 | SSU98_1997 | -
ATP:thiamin-phosphate phosphotransferase | ATP + thiamine(1+) monophosphate(2-) <-> ADP + Thiamine diphosphate | intracellular | 2.7.4.16 | - | -
L-cysteine:[ThiI] sulfurtransferase | L-cysteine zwitterion + [Enzyme]-cysteine <-> L-alanine zwitterion + [Enzyme]-S-sulfanylcysteine | intracellular | 2.8.1.7 | SSU98_0775 or SSU98_1079 or SSU98_1878 | -
R07461 | [Enzyme]-S-sulfanylcysteine + C15813 <-> C15814 | intracellular | - | SSU98_0776 | -
ATP:4-methyl-5-(2-hydroxyethyl)-thiazole 2-phosphotransferase | H(+) + ADP + 4-methyl-5-(2-phosphonatooxyethyl)thiazole(2-) <-> ATP + 5-(2-hydroxyethyl)-4-methylthiazole | intracellular | 2.7.1.50 | SSU98_0733 or MetaCyc_GI2E_783_MONOMER or MetaCyc_GI2E_784_MONOMER | -
ATP:4-amino-2-methyl-5-phosphomethylpyrimidine phosphotransferase | 2-Methyl-4-amino-5-hydroxymethylpyrimidine diphosphate + ADP <-> ATP + 4-amino-2-methyl-5-phosphonatomethylpyrimidine(2-) | intracellular | 2.7.4.7 | SSU98_0732 or MetaCyc_GI2E_340_MONOMER or MetaCyc_GI2E_782_MONOMER | -
ATP:4-amino-5-hydroxymethyl-2-methylpyrimidine 5-phosphotransferase | H(+) + ADP + 4-amino-2-methyl-5-phosphonatomethylpyrimidine(2-) <-> ATP + 4-amino-5-hydroxymethyl-2-methylpyrimidine | intracellular | 2.7.1.49 | SSU98_0732 or MetaCyc_GI2E_782_MONOMER | -
2-methyl-4-amino-5-hydroxymethylpyrimidine-diphosphate:4-methyl-5-(2-phosphoethyl)-thiazole 2-methyl-4-aminopyridine-5-methenyltransferase | H(+) + 2-Methyl-4-amino-5-hydroxymethylpyrimidine diphosphate + 4-methyl-5-(2-phosphonatooxyethyl)thiazole(2-) <-> diphosphate(3-) + thiamine(1+) monophosphate(2-) | intracellular | 2.5.1.3 | SSU98_0735 or MetaCyc_GI2E_785_MONOMER | -
1-Deoxy-D-xylulose-5-phosphate pyruvate-lyase (carboxylating) | H(+) + pyruvate + D-glyceraldehyde 3-phosphate <-> CO(2) + 1-deoxy-D-xylulose 5-phosphate(2-) | intracellular | 2.2.1.7 | - | -